A KEGG organism pathway
Organism: Ignavibacterium album (Prokaryotes > Bacteria > Ignavibacteriota > Ignavibacterium)
Genes are placed on KEGG's reference pathway by orthology. The organism may not use every step.

Reaction sequence 1:
Step 1: beta-D-Glucose 6-phosphate => D-Glucono-1,5-lactone 6-phosphate. beta-D-Glucose 6-phosphate + NADP+ <=> D-Glucono-1,5-lactone 6-phosphate + NADPH + H+ (R02736, EC 1.1.1.363, 1.1.1.49). Catalysed by glucose-6-phosphate 1-dehydrogenase: zwf (IALB_1968). Alternatively: beta-D-Glucose 6-phosphate + NAD+ <=> D-Glucono-1,5-lactone 6-phosphate + NADH + H+ (R10907, EC 1.1.1.363). Catalysed by glucose-6-phosphate 1-dehydrogenase: zwf.
Step 2: D-Glucono-1,5-lactone 6-phosphate => 6-Phospho-D-gluconate. D-Glucono-1,5-lactone 6-phosphate + H2O <=> 6-Phospho-D-gluconate (R02035, EC 3.1.1.31). Catalysed by 6-phosphogluconolactonase: pgl (IALB_1967).
Step 3: 6-Phospho-D-gluconate => D-Ribulose 5-phosphate. 6-Phospho-D-gluconate + NADP+ <=> D-Ribulose 5-phosphate + CO2 + NADPH + H+ (R01528, EC 1.1.1.44). Catalysed by 6-phosphogluconate dehydrogenase: gnd (IALB_1969). Alternatively: 6-Phospho-D-gluconate + NAD+ <=> D-Ribulose 5-phosphate + CO2 + NADH + H+ (R10221, EC 1.1.1.343). Catalysed by 6-phosphogluconate dehydrogenase: gnd.
Step 4: D-Ribulose 5-phosphate <=> D-Xylulose 5-phosphate (R01529, EC 5.1.3.1). Catalysed by ribulose-phosphate 3-epimerase: rpe (IALB_1595).
Step 5: From the product of step 3: D-Ribulose 5-phosphate <=> D-Ribose 5-phosphate. D-Ribose 5-phosphate <=> D-Ribulose 5-phosphate (R01056, EC 5.3.1.6). Catalysed by ribose 5-phosphate isomerase A: rpiA (IALB_2701).
Step 6: D-Ribose 5-phosphate + D-Xylulose 5-phosphate <=> Sedoheptulose 7-phosphate + D-Glyceraldehyde 3-phosphate. Sedoheptulose 7-phosphate + D-Glyceraldehyde 3-phosphate <=> D-Ribose 5-phosphate + D-Xylulose 5-phosphate (R01641, EC 2.2.1.1). Catalysed by transketolase: IALB_0195, IALB_1965, IALB_3123.
Step 7: Sedoheptulose 7-phosphate + D-Glyceraldehyde 3-phosphate <=> D-Erythrose 4-phosphate + D-Fructose 6-phosphate (R08575, EC 2.2.1.2). Catalysed by transaldolase: tal (IALB_0646); transaldolase / glucose-6-phosphate isomerase: IALB_1964.
Step 8: D-Erythrose 4-phosphate + D-Xylulose 5-phosphate <=> D-Fructose 6-phosphate + D-Glyceraldehyde 3-phosphate. D-Fructose 6-phosphate + D-Glyceraldehyde 3-phosphate <=> D-Erythrose 4-phosphate + D-Xylulose 5-phosphate (R01067, EC 2.2.1.1). Catalysed by transketolase: IALB_0195, IALB_1965, IALB_3123.
Step 9: D-Fructose 6-phosphate <=> alpha-D-Glucose 6-phosphate. alpha-D-Glucose 6-phosphate <=> D-Fructose 6-phosphate (R13199, EC 5.3.1.9). Catalysed by glucose-6-phosphate isomerase: pgi (IALB_2690); transaldolase / glucose-6-phosphate isomerase: IALB_1964; glucose/mannose-6-phosphate isomerase: IALB_1729.
Step 10: alpha-D-Glucose 6-phosphate <=> beta-D-Glucose 6-phosphate (R02739, EC 5.3.1.9). Catalysed by glucose-6-phosphate isomerase: pgi; transaldolase / glucose-6-phosphate isomerase: IALB_1964; glucose/mannose-6-phosphate isomerase: IALB_1729.

Reaction sequence 2:
Step 1: alpha-D-Glucose => alpha-D-Glucose 6-phosphate. ATP + alpha-D-Glucose <=> ADP + alpha-D-Glucose 6-phosphate (R01786, EC 2.7.1.2). Catalysed by glucokinase: glk (IALB_1966); glucokinase: glk (IALB_1053), IALB_2349, IALB_2592.
Step 2: alpha-D-Glucose 6-phosphate <=> D-Fructose 6-phosphate. Reaction R13199 (pgi, IALB_1964, IALB_1729), as in step 9 of reaction sequence 1.
Step 3: D-Fructose 6-phosphate => D-Fructose 1,6-bisphosphate. ATP + D-Fructose 6-phosphate <=> ADP + D-Fructose 1,6-bisphosphate (R00756, EC 2.7.1.11). Catalysed by ATP-dependent phosphofructokinase / diphosphate-dependent phosphofructokinase: pfk (IALB_1980), pfk (IALB_2036).
Step 4: D-Fructose 1,6-bisphosphate <=> Glycerone phosphate + D-Glyceraldehyde 3-phosphate (R01068, EC 4.1.2.13). Catalysed by fructose-bisphosphate aldolase, class I: fbaB (IALB_0026).
Step 5: Glycerone phosphate <=> D-Glyceraldehyde 3-phosphate. D-Glyceraldehyde 3-phosphate <=> Glycerone phosphate (R01015, EC 5.3.1.1). Catalysed by triosephosphate isomerase (TIM): tpiA (IALB_3100).
Step 6: D-Glyceraldehyde 3-phosphate <=> 3-Phospho-D-glyceroyl phosphate. D-Glyceraldehyde 3-phosphate + Orthophosphate + NAD+ <=> 3-Phospho-D-glyceroyl phosphate + NADH + H+ (R01061, EC 1.2.1.12). Catalysed by glyceraldehyde 3-phosphate dehydrogenase (phosphorylating): gapA (IALB_1270).
Step 7: 3-Phospho-D-glyceroyl phosphate <=> 3-Phospho-D-glycerate. ATP + 3-Phospho-D-glycerate <=> ADP + 3-Phospho-D-glyceroyl phosphate (R01512, EC 2.7.2.3). Catalysed by phosphoglycerate kinase: pgk (IALB_1271).
Step 8: 3-Phospho-D-glycerate <=> 2-Phospho-D-glycerate. 2-Phospho-D-glycerate <=> 3-Phospho-D-glycerate (R01518, EC 5.4.2.11). Catalysed by 2,3-bisphosphoglycerate-dependent phosphoglycerate mutase: gpm (IALB_2926).
Step 9: 2-Phospho-D-glycerate <=> Phosphoenolpyruvate. 2-Phospho-D-glycerate <=> Phosphoenolpyruvate + H2O (R00658, EC 4.2.1.11). Catalysed by enolase 1/2/3: IALB_2801.
Step 10: Phosphoenolpyruvate => Pyruvate. ATP + Pyruvate <=> ADP + Phosphoenolpyruvate (R00200, EC 2.7.1.40). Catalysed by pyruvate kinase: pyk (IALB_0603).

Reaction sequence 3:
Step 1: Acetyl-CoA + Oxaloacetate <=> Citrate. Citrate + CoA <=> Acetyl-CoA + H2O + Oxaloacetate (R00351, EC 2.3.3.1). Catalysed by citrate synthase: gltA (IALB_2672).
Step 2: Citrate => Isocitrate. Citrate <=> cis-Aconitate + H2O (R01325, EC 4.2.1.3). Catalysed by aconitate hydratase: acnA (IALB_2872). Then: Isocitrate <=> cis-Aconitate + H2O (R01900, EC 4.2.1.3). Catalysed by aconitate hydratase: acnA. Alternatively: Citrate <=> Isocitrate (R01324, EC 4.2.1.3). Catalysed by aconitate hydratase: acnA.
Step 3: Isocitrate => 2-Oxoglutarate. Isocitrate + NADP+ <=> Oxalosuccinate + NADPH + H+ (R01899, EC 1.1.1.42). Catalysed by isocitrate dehydrogenase: icd (IALB_0043), leuB (IALB_0046). Then: Oxalosuccinate <=> 2-Oxoglutarate + CO2 (R00268, EC 1.1.1.42). Catalysed by isocitrate dehydrogenase: icd, leuB. Alternatively: Isocitrate + NADP+ <=> 2-Oxoglutarate + CO2 + NADPH + H+ (R00267, EC 1.1.1.42). Catalysed by isocitrate dehydrogenase: icd, leuB. Alternatively: Isocitrate + NAD+ <=> 2-Oxoglutarate + CO2 + NADH + H+ (R00709, EC 1.1.1.41). Catalysed by isocitrate dehydrogenase (NAD+): IALB_0519, leuB (IALB_1153).
Step 4: 2-Oxoglutarate + Enzyme N6-(lipoyl)lysine => [Dihydrolipoyllysine-residue succinyltransferase] S-succinyldihydrolipoyllysine. 2-Oxoglutarate + Thiamin diphosphate <=> 3-Carboxy-1-hydroxypropyl-ThPP + CO2 (R00621, EC 1.2.4.2). Catalysed by multifunctional 2-oxoglutarate metabolism enzyme: sucA (IALB_1242). Then: 3-Carboxy-1-hydroxypropyl-ThPP + Enzyme N6-(lipoyl)lysine <=> [Dihydrolipoyllysine-residue succinyltransferase] S-succinyldihydrolipoyllysine + Thiamin diphosphate (R03316, EC 1.2.4.2). Catalysed by multifunctional 2-oxoglutarate metabolism enzyme: sucA. Alternatively: 2-Oxoglutarate + Enzyme N6-(lipoyl)lysine <=> [Dihydrolipoyllysine-residue succinyltransferase] S-succinyldihydrolipoyllysine + CO2 (R01700, EC 1.2.4.2). Catalysed by multifunctional 2-oxoglutarate metabolism enzyme: sucA.
Step 5: [Dihydrolipoyllysine-residue succinyltransferase] S-succinyldihydrolipoyllysine => Succinyl-CoA + Enzyme N6-(dihydrolipoyl)lysine. Succinyl-CoA + Enzyme N6-(dihydrolipoyl)lysine <=> CoA + [Dihydrolipoyllysine-residue succinyltransferase] S-succinyldihydrolipoyllysine (R02570, EC 2.3.1.61). Catalysed by multifunctional 2-oxoglutarate metabolism enzyme: sucA.
Step 6: Enzyme N6-(dihydrolipoyl)lysine => Enzyme N6-(lipoyl)lysine. Enzyme N6-(dihydrolipoyl)lysine + NAD+ <=> Enzyme N6-(lipoyl)lysine + NADH + H+ (R07618, EC 1.8.1.4). Catalysed by dihydrolipoyl dehydrogenase: lpd (IALB_1654), pdhD (IALB_2982).
Alternative to steps 4-5: 2-Oxoglutarate <=> Succinyl-CoA. 2 Reduced ferredoxin + Succinyl-CoA + CO2 + 2 H+ <=> 2 Oxidized ferredoxin + 2-Oxoglutarate + CoA (R01197, EC 1.2.7.11, 1.2.7.3). Catalysed by 2-oxoglutarate/2-oxoacid ferredoxin oxidoreductase subunit alpha: korA (IALB_0272), korA (IALB_1501); 2-oxoglutarate/2-oxoacid ferredoxin oxidoreductase subunit beta: korB (IALB_0273), korB (IALB_1502); 2-oxoglutarate ferredoxin oxidoreductase subunit delta: korD (IALB_0271); 2-oxoglutarate ferredoxin oxidoreductase subunit gamma: korG (IALB_0274).
Step 7: Succinyl-CoA <=> Succinate. ATP + Succinate + CoA <=> ADP + Orthophosphate + Succinyl-CoA (R00405, EC 6.2.1.5). Catalysed by succinyl-CoA synthetase alpha subunit: sucD (IALB_2101); succinyl-CoA synthetase beta subunit: sucC (IALB_1071).
Step 8: Succinate <=> Fumarate. Quinone + Succinate <=> Hydroquinone + Fumarate (R02164, EC 1.3.5.1). Catalysed by succinate dehydrogenase flavoprotein subunit: sdhA (IALB_2298); succinate dehydrogenase iron-sulfur subunit: sdhB (IALB_2297); succinate dehydrogenase cytochrome b subunit: sdhC (IALB_2299).
Step 9: Fumarate <=> (S)-Malate. (S)-Malate <=> Fumarate + H2O (R01082, EC 4.2.1.2). Catalysed by fumarate hydratase, class II: fumC (IALB_2739).
Step 10: (S)-Malate <=> Oxaloacetate. (S)-Malate + NAD+ <=> Oxaloacetate + NADH + H+ (R00342, EC 1.1.1.37). Catalysed by malate dehydrogenase: mdh (IALB_2127).

Reaction sequence 4:
Step 1: Glycine + Lipoylprotein <=> [Protein]-S8-aminomethyldihydrolipoyllysine + CO2 (R03425, EC 1.4.4.2). Catalysed by glycine cleavage system P protein (glycine dehydrogenase): gcvP (IALB_1986).
Step 2: [Protein]-S8-aminomethyldihydrolipoyllysine + Tetrahydrofolate <=> Dihydrolipoylprotein + 5,10-Methylenetetrahydrofolate + Ammonia (R04125, EC 2.1.2.10). Catalysed by glycine cleavage system T protein (aminomethyltransferase): IALB_0647.
Step 3: Dihydrolipoylprotein => Lipoylprotein. Dihydrolipoylprotein + NAD+ <=> Lipoylprotein + NADH + H+ (R03815, EC 1.8.1.4). Catalysed by dihydrolipoyl dehydrogenase: lpd, pdhD.
Step 4: From the substrate of step 2: Glycine + Tetrahydrofolate => Ammonia + 5,10-Methylenetetrahydrofolate. Glycine + Tetrahydrofolate + NAD+ <=> 5,10-Methylenetetrahydrofolate + Ammonia + CO2 + NADH + H+ (R01221, EC 1.4.1.27). Catalysed by glycine cleavage system P protein (glycine dehydrogenase): gcvP; dihydrolipoyl dehydrogenase: lpd, pdhD; glycine cleavage system T protein (aminomethyltransferase): IALB_0647; glycine cleavage system H protein: gcvH (IALB_0809).

Reaction sequence 5:
Step 1: Pyruvate + Thiamin diphosphate => 2-(alpha-Hydroxyethyl)thiamine diphosphate. Pyruvate + Thiamin diphosphate <=> 2-(alpha-Hydroxyethyl)thiamine diphosphate + CO2 (R00014, EC 1.2.4.1). Catalysed by pyruvate dehydrogenase E1 component: aceE (IALB_2978).
Step 2: 2-(alpha-Hydroxyethyl)thiamine diphosphate + Enzyme N6-(lipoyl)lysine <=> [Dihydrolipoyllysine-residue acetyltransferase] S-acetyldihydrolipoyllysine + Thiamin diphosphate (R03270, EC 1.2.4.1). Catalysed by pyruvate dehydrogenase E1 component: aceE.
Step 3: [Dihydrolipoyllysine-residue acetyltransferase] S-acetyldihydrolipoyllysine => Acetyl-CoA + Enzyme N6-(dihydrolipoyl)lysine. Acetyl-CoA + Enzyme N6-(dihydrolipoyl)lysine <=> CoA + [Dihydrolipoyllysine-residue acetyltransferase] S-acetyldihydrolipoyllysine (R02569, EC 2.3.1.12). Catalysed by pyruvate dehydrogenase E2 component (dihydrolipoyllysine-residue acetyltransferase): sucB (IALB_1649), aceF (IALB_2979).
Alternative to steps 1-3: Pyruvate => Acetyl-CoA. Pyruvate + CoA + NAD+ <=> Acetyl-CoA + CO2 + NADH + H+ (R00209, EC 1.2.1.104). Catalysed by pyruvate dehydrogenase E1 component: aceE; dihydrolipoyl dehydrogenase: lpd, pdhD; pyruvate dehydrogenase E2 component (dihydrolipoyllysine-residue acetyltransferase): sucB, aceF. Alternatively: 2 Reduced ferredoxin + Acetyl-CoA + CO2 + 2 H+ <=> 2 Oxidized ferredoxin + Pyruvate + CoA (R01196, EC 1.2.7.1, 1.2.7.11). Catalysed by 2-oxoglutarate/2-oxoacid ferredoxin oxidoreductase subunit alpha: korA; 2-oxoglutarate/2-oxoacid ferredoxin oxidoreductase subunit beta: korB; pyruvate-ferredoxin/flavodoxin oxidoreductase: nifJ (IALB_2949). Alternatively: Pyruvate + CoA + Oxidized flavodoxin <=> Acetyl-CoA + CO2 + Reduced flavodoxin (R10866, EC 1.2.8.1). Catalysed by pyruvate-ferredoxin/flavodoxin oxidoreductase: nifJ.
Step 4: Enzyme N6-(dihydrolipoyl)lysine => Enzyme N6-(lipoyl)lysine. Reaction R07618 (lpd, pdhD), as in step 6 of reaction sequence 3.

Reaction sequence 6:
Step 1: Acetyl-CoA <=> Acetyl phosphate. Acetyl-CoA + Orthophosphate <=> CoA + Acetyl phosphate (R00230, EC 2.3.1.8). Catalysed by phosphate acetyltransferase: pta (IALB_0466).
Step 2: Acetyl phosphate <=> Acetate. ATP + Acetate <=> ADP + Acetyl phosphate (R00315, EC 2.7.2.1). Catalysed by acetate kinase: ackA (IALB_1277).

Reaction sequence 7:
Step 1: (S)-Malate <=> Pyruvate + CO2. (S)-Malate + NADP+ <=> Pyruvate + CO2 + NADPH + H+ (R00216, EC 1.1.1.40). Catalysed by malate dehydrogenase (oxaloacetate-decarboxylating)(NADP+): maeB (IALB_1797).
Step 2: Pyruvate => Phosphoenolpyruvate. ATP + Pyruvate + Orthophosphate <=> AMP + Phosphoenolpyruvate + Diphosphate (R00206, EC 2.7.9.1). Catalysed by pyruvate, orthophosphate dikinase: ppdK (IALB_0341).

Reaction sequence 8 (genes listed for only part of it):
Step 1: CO2 + D-Ribulose 1,5-bisphosphate => 3-Phospho-D-glycerate. Reaction R00024. No gene is listed for this step.
Step 2: 3-Phospho-D-glycerate <=> 3-Phospho-D-glyceroyl phosphate. Reaction R01512 (pgk), as in step 7 of reaction sequence 2.
Step 3: 3-Phospho-D-glyceroyl phosphate <=> D-Glyceraldehyde 3-phosphate. Reaction R01061 (gapA), as in step 6 of reaction sequence 2.
Step 4: D-Glyceraldehyde 3-phosphate <=> Glycerone phosphate. Reaction R01015 (tpiA), as in step 5 of reaction sequence 2.
Step 5: D-Glyceraldehyde 3-phosphate + Glycerone phosphate <=> D-Fructose 1,6-bisphosphate. Reaction R01068 (fbaB), as in step 4 of reaction sequence 2.
Step 6: D-Fructose 1,6-bisphosphate => D-Fructose 6-phosphate. D-Fructose 1,6-bisphosphate + H2O <=> D-Fructose 6-phosphate + Orthophosphate (R00762, EC 3.1.3.11). Catalysed by fructose-1,6-bisphosphatase I: fbp (IALB_2637).
Step 7: D-Fructose 6-phosphate + D-Glyceraldehyde 3-phosphate <=> D-Erythrose 4-phosphate + D-Xylulose 5-phosphate. Reaction R01067 (IALB_0195, IALB_1965, IALB_3123), as in step 8 of reaction sequence 1.
Step 8: D-Erythrose 4-phosphate + Glycerone phosphate => Sedoheptulose 1,7-bisphosphate. Sedoheptulose 1,7-bisphosphate <=> Glycerone phosphate + D-Erythrose 4-phosphate (R01829, EC 4.1.2.13). Catalysed by fructose-bisphosphate aldolase, class I: fbaB.
Step 9: From the product of step 7: D-Erythrose 4-phosphate + D-Fructose 6-phosphate <=> Sedoheptulose 7-phosphate + D-Glyceraldehyde 3-phosphate. Reaction R08575 (tal, IALB_1964), as in step 7 of reaction sequence 1.
Step 10: From the product of step 8: Sedoheptulose 1,7-bisphosphate => Sedoheptulose 7-phosphate. Reaction R01845. No gene is listed for this step.
Step 11: Sedoheptulose 7-phosphate + D-Glyceraldehyde 3-phosphate <=> D-Ribose 5-phosphate + D-Xylulose 5-phosphate. Reaction R01641 (IALB_0195, IALB_1965, IALB_3123), as in step 6 of reaction sequence 1.
Step 12: D-Ribose 5-phosphate <=> D-Ribulose 5-phosphate. Reaction R01056 (rpiA), as in step 5 of reaction sequence 1.
Step 13: From the product of step 11: D-Xylulose 5-phosphate <=> D-Ribulose 5-phosphate. Reaction R01529 (rpe), as in step 4 of reaction sequence 1.
Step 14: D-Ribulose 5-phosphate => D-Ribulose 1,5-bisphosphate. Reaction R01523. No gene is listed for this step.

Reaction sequence 9 (genes listed for only part of it):
Step 1: Oxaloacetate + Propanoyl-CoA <=> 2-Methylcitrate. Reaction R00931. No gene is listed for this step.
Step 2: 2-Methylcitrate => 2-Methyl-trans-aconitate. Reaction R11263. No gene is listed for this step.
Step 3: 2-Methyl-trans-aconitate => (Z)-But-2-ene-1,2,3-tricarboxylate. Reaction R11264. No gene is listed for this step.
Alternative to steps 2-3: 2-Methylcitrate => (Z)-But-2-ene-1,2,3-tricarboxylate. 2-Methylcitrate <=> (Z)-But-2-ene-1,2,3-tricarboxylate + H2O (R04424, EC 4.2.1.79). Catalysed by 2-methylcitrate dehydratase: prpD (IALB_1148).
Step 4: (Z)-But-2-ene-1,2,3-tricarboxylate <=> (2S,3R)-3-Hydroxybutane-1,2,3-tricarboxylate. (2S,3R)-3-Hydroxybutane-1,2,3-tricarboxylate <=> (Z)-But-2-ene-1,2,3-tricarboxylate + H2O (R04425, EC 4.2.1.99). Catalysed by aconitate hydratase A / 2-methylisocitrate dehydratase: acnA.
Step 5: (2S,3R)-3-Hydroxybutane-1,2,3-tricarboxylate <=> Succinate. Reaction R00409. No gene is listed for this step.
Step 6: Succinate <=> Fumarate. Reaction R02164 (sdhA, sdhB, sdhC), as in step 8 of reaction sequence 3.
Step 7: Fumarate <=> (S)-Malate. Reaction R01082 (fumC), as in step 9 of reaction sequence 3.
Step 8: (S)-Malate <=> Oxaloacetate. Reaction R00342 (mdh), as in step 10 of reaction sequence 3.

Reaction sequence 10:
Step 1: Propanoyl-CoA => (S)-Methylmalonyl-CoA. ATP + Propanoyl-CoA + HCO3- <=> ADP + Orthophosphate + (S)-Methylmalonyl-CoA (R01859, EC 6.4.1.3). Catalysed by propionyl-CoA carboxylase beta subunit: IALB_1752.
Step 2: (S)-Methylmalonyl-CoA => (R)-Methylmalonyl-CoA. (R)-Methylmalonyl-CoA <=> (S)-Methylmalonyl-CoA (R02765, EC 5.1.99.1). Catalysed by methylmalonyl-CoA/ethylmalonyl-CoA epimerase: gloA (IALB_1433).
Step 3: (R)-Methylmalonyl-CoA <=> Succinyl-CoA (R00833, EC 5.4.99.2). Catalysed by methylmalonyl-CoA mutase: IALB_2440, IALB_2442; methylmalonyl-CoA mutase, N-terminal domain: IALB_2112; methylmalonyl-CoA mutase, C-terminal domain: IALB_2040.

Reaction sequence 11 (genes listed for only part of it):
Step 1: 3-Phospho-D-glycerate => 3-Phosphonooxypyruvate. 3-Phospho-D-glycerate + NAD+ <=> 3-Phosphonooxypyruvate + NADH + H+ (R01513, EC 1.1.1.95). Catalysed by D-3-phosphoglycerate dehydrogenase / 2-oxoglutarate reductase: serA (IALB_0755), IALB_0782.
Step 2: 3-Phosphonooxypyruvate => O-Phospho-L-serine. O-Phospho-L-serine + 2-Oxoglutarate <=> 3-Phosphonooxypyruvate + L-Glutamate (R04173, EC 2.6.1.52). Catalysed by phosphoserine aminotransferase: serC (IALB_0155).
Step 3: O-Phospho-L-serine => L-Serine. Reaction R00582. No gene is listed for this step.

Further reactions:
Acetyl-CoA => Malonyl-CoA. ATP + Acetyl-CoA + HCO3- <=> ADP + Orthophosphate + Malonyl-CoA (R00742, EC 6.4.1.2). Catalysed by acetyl-CoA carboxylase, biotin carboxylase subunit: accC (IALB_0808); acetyl-CoA carboxylase carboxyl transferase subunit alpha: accA (IALB_0747); acetyl-CoA carboxylase carboxyl transferase subunit beta: accD (IALB_1913); acetyl-CoA carboxylase biotin carboxyl carrier protein: accB (IALB_0807).
Crotonoyl-CoA <=> (S)-3-Hydroxybutanoyl-CoA. (S)-3-Hydroxybutanoyl-CoA <=> Crotonoyl-CoA + H2O (R03026, EC 4.2.1.150). Catalysed by short-chain-enoyl-CoA hydratase: paaG (IALB_2238).
Acetoacetyl-CoA <=> Acetyl-CoA. 2 Acetyl-CoA <=> CoA + Acetoacetyl-CoA (R00238, EC 2.3.1.9). Catalysed by acetyl-CoA C-acetyltransferase: atoB (IALB_1572).
(2S)-Ethylmalonyl-CoA <=> (2R)-Ethylmalonyl-CoA (R09979, EC 5.1.99.1). Catalysed by methylmalonyl-CoA/ethylmalonyl-CoA epimerase: gloA.
Glycine => L-Serine. 5,10-Methylenetetrahydrofolate + Glycine + H2O <=> Tetrahydrofolate + L-Serine (R00945, EC 2.1.2.1). Catalysed by glycine hydroxymethyltransferase: glyA (IALB_1457).
Acetate => Acetyl-CoA. ATP + Acetate + CoA <=> AMP + Diphosphate + Acetyl-CoA (R00235, EC 6.2.1.1). Catalysed by acetyl-CoA synthetase: acs (IALB_1143).
10-Formyltetrahydrofolate => 5,10-Methenyltetrahydrofolate. 5,10-Methenyltetrahydrofolate + H2O <=> 10-Formyltetrahydrofolate + H+ (R01655, EC 3.5.4.9). Catalysed by methylenetetrahydrofolate dehydrogenase (NADP+) / methenyltetrahydrofolate cyclohydrolase: folD (IALB_1808).
5,10-Methenyltetrahydrofolate => 5,10-Methylenetetrahydrofolate. 5,10-Methylenetetrahydrofolate + NADP+ <=> 5,10-Methenyltetrahydrofolate + NADPH (R01220, EC 1.5.1.5). Catalysed by methylenetetrahydrofolate dehydrogenase (NADP+) / methenyltetrahydrofolate cyclohydrolase: folD.
5,10-Methylenetetrahydrofolate => 5-Methyltetrahydrofolate. 5-Methyltetrahydrofolate + NAD+ <=> 5,10-Methylenetetrahydrofolate + NADH + H+ (R07168, EC 1.5.1.54). Catalysed by methylenetetrahydrofolate reductase (NADH): metF (IALB_0729).
Oxaloacetate => Phosphoenolpyruvate. ATP + Oxaloacetate <=> ADP + Phosphoenolpyruvate + CO2 (R00341, EC 4.1.1.49). Catalysed by phosphoenolpyruvate carboxykinase (ATP): pckA (IALB_1079), pckA (IALB_1142).
D-Ribose 5-phosphate <=> 5-Phospho-alpha-D-ribose 1-diphosphate. ATP + D-Ribose 5-phosphate <=> AMP + 5-Phospho-alpha-D-ribose 1-diphosphate (R01049, EC 2.7.6.1). Catalysed by ribose-phosphate pyrophosphokinase: prsA (IALB_0589).
2-Oxoglutarate <=> L-Glutamate. L-Glutamate + NADP+ + H2O <=> 2-Oxoglutarate + Ammonia + NADPH + H+ (R00248, EC 1.4.1.3). Catalysed by glutamate dehydrogenase (NAD(P)+): IALB_0298.
4-Hydroxybutanoic acid <=> 4-Hydroxybutyryl-CoA. 4-Hydroxybutanoic acid + Acetyl-CoA <=> 4-Hydroxybutyryl-CoA + Acetate (R05336, EC 2.8.3.-). Catalysed by 4-hydroxybutyrate CoA-transferase: IALB_2182.
(S)-3-Hydroxybutanoyl-CoA <=> Acetoacetyl-CoA. (S)-3-Hydroxybutanoyl-CoA + NADP+ <=> Acetoacetyl-CoA + NADPH + H+ (R01976, EC 1.1.1.157). Catalysed by 3-hydroxybutyryl-CoA dehydrogenase: paaH (IALB_1276), paaH (IALB_1573).
2-Oxoglutarate => Succinyl-CoA. 2-Oxoglutarate + CoA + NAD+ <=> Succinyl-CoA + CO2 + NADH + H+ (R08549, EC 1.2.1.105). Catalysed by dihydrolipoyl dehydrogenase: lpd, pdhD; multifunctional 2-oxoglutarate metabolism enzyme: sucA.
alpha-D-Glucose 6-phosphate <=> beta-D-Fructose 6-phosphate (R02740, EC 5.3.1.9). Catalysed by glucose-6-phosphate isomerase: pgi; transaldolase / glucose-6-phosphate isomerase: IALB_1964; glucose/mannose-6-phosphate isomerase: IALB_1729.
Ammonia => Carbamoyl phosphate. ATP + Ammonia + HCO3- <=> ADP + Carbamoyl phosphate + H2O (R00150, EC 2.7.2.2). Catalysed by carbamate kinase: arcC (IALB_2953).
Formate => CO2. Formate + NAD+ <=> H+ + CO2 + NADH (R00519, EC 1.17.1.9). Catalysed by formate dehydrogenase iron-sulfur subunit: IALB_2426.

The pathway described above: Carbon metabolism - Ignavibacterium album
KEGG pathway ial01200
Class: Pathway map

Modules complete in this genome:
Citrate cycle, first carbon oxidation, oxaloacetate => 2-oxoglutarate (M00010)
Citrate cycle, second carbon oxidation, 2-oxoglutarate => oxaloacetate (M00011)
Glycolysis, core module involving three-carbon compounds (M00002)
Pentose phosphate pathway (Pentose phosphate cycle) (M00004)
PRPP biosynthesis, ribose-5P => PRPP (M00005)
Pentose phosphate pathway, oxidative phase, glucose-6P => ribulose-5P (M00006)
Glycolysis (Embden-Meyerhof pathway), glucose => pyruvate (M00001)
Pentose phosphate pathway, non-oxidative phase, fructose-6P => ribose-5P (M00007)
Citrate cycle (TCA cycle, Krebs cycle) (M00009)
Glycine cleavage system (M00621)
Phosphate acetyltransferase-acetate kinase pathway, acetyl-CoA => acetate (M00579)
Pyruvate oxidation, pyruvate => acetyl-CoA (M00307)
CAM (Crassulacean acid metabolism), light (M00169)
